creole_kbase (oquinterol/GEMs-Phureja-Creole): ubiquinol-9 biosynthesis (eukaryotic)
Organism: an organism or community that the file does not name
3 reactions.
The model file names no subsystems; reactions are grouped by the subsystem or pathway that their identifiers have in BiGG, VMH, KEGG or MetaCyc, so a group may be only a fragment of its pathway.

- NADPH + O2 + H+ + Nonaprenyl-4-hydroxybenzoate <=> H2O + NADP + 3,4-dihydroxy-5-all-trans-nonaprenylbenzoate in the m0. RXN-9278 (EC 1.14.13.-), no gene assigned. MetaNetX MNXR140890.
- S-Adenosyl-L-methionine + 3,4-dihydroxy-5-all-trans-nonaprenylbenzoate <=> S-Adenosyl-homocysteine + H+ + 3-(3,7,11,15,19,23-nonamethyltetracosa-2,6,10,14,18,22-hexaenyl) -4-hydroxy-5-methoxy-benzoic acid in the m0. 3-nonaprenyl-4,5-dihydroxybenzoate methyltransferase (EC 2.1.1.114), no gene assigned. Rhea 44489; MetaNetX MNXR122742.
- H+ + 3-(3,7,11,15,19,23-nonamethyltetracosa-2,6,10,14,18,22-hexaenyl) -4-hydroxy-5-methoxy-benzoic acid <=> CO2 + 2-methoxy-6-(all-trans-nonaprenyl)phenol in the m0. RXN-9284 (EC 4.1.1.-), no gene assigned. MetaNetX MNXR122745.